trehalose degradation I (low osmolarity) in an organism or community that the file does not name
Subsystem of GCA_900537995.1 (dienerlab/2026_strain_course), a genome-scale metabolic model of an organism or community that the file does not name. It holds 39 reactions and 5 genes.

1. ATP:D-fructose 6-phosphotransferase (rxn00547_c0), EC 2.7.1.1, 2.7.1.2
   ATP + D-Fructose -> H+ + ADP + D-fructose-6-phosphate  (cytosol)
   Genes: LR027880_1_215 or LR027880_1_237

2. alpha,alpha-Trehalose-6-phosphate phosphoglucohydrolase (rxn00606_c0), EC 3.2.1.93
   H2O + Trehalose 6-phosphate -> D-Glucose + D-glucose-6-phosphate  (cytosol)
   Genes: LR027880_1_1090 or LR027880_1_2122 or LR027880_1_3924

3. ATP:D-glucose 6-phosphotransferase (rxn00216_c0), EC 2.7.1.1, 2.7.1.2
   D-Glucose + ATP -> H+ + ADP + D-glucose-6-phosphate  (cytosol)
   Genes: LR027880_1_215 or LR027880_1_237

4. ITP:D-glucose 6-phosphotransferase (rxn00518_c0), EC 2.7.1.1, 2.7.1.2
   D-Glucose + ITP -> H+ + D-glucose-6-phosphate + IDP  (cytosol)
   Genes: LR027880_1_215 or LR027880_1_237

5. dATP:D-glucose 6-phosphotransferase (rxn00841_c0), EC 2.7.1.1, 2.7.1.2
   D-Glucose + dATP -> H+ + D-glucose-6-phosphate + dADP  (cytosol)
   Genes: LR027880_1_215 or LR027880_1_237

6. ITP:D-fructose 6-phosphotransferase (rxn00635_c0), EC 2.7.1.1, 2.7.1.2
   ITP + D-Fructose -> H+ + IDP + D-fructose-6-phosphate  (cytosol)
   Genes: LR027880_1_215 or LR027880_1_237

7. dATP:D-fructose 6-phosphotransferase (rxn00842_c0), EC 2.7.1.1, 2.7.1.2
   D-Fructose + dATP -> H+ + D-fructose-6-phosphate + dADP  (cytosol)
   Genes: LR027880_1_215 or LR027880_1_237

8. ATP:D-mannose 6-phosphotransferase (rxn00975_c0), EC 2.7.1.1, 2.7.1.2
   ATP + D-Mannose -> H+ + ADP + D-mannose-6-phosphate  (cytosol)
   Genes: LR027880_1_215 or LR027880_1_237

9. ITP:D-mannose 6-phosphotransferase (rxn00976_c0), EC 2.7.1.1, 2.7.1.2
   ITP + D-Mannose -> H+ + IDP + D-mannose-6-phosphate  (cytosol)
   Genes: LR027880_1_215 or LR027880_1_237

10. dATP:D-mannose 6-phosphotransferase (rxn00978_c0), EC 2.7.1.1, 2.7.1.2
   dATP + D-Mannose -> H+ + D-mannose-6-phosphate + dADP  (cytosol)
   Genes: LR027880_1_215 or LR027880_1_237

11. ATP:D-glucosamine 6-phosphotransferase (rxn01439_c0), EC 2.7.1.1, 2.7.1.2
   ATP + GLUM -> H+ + ADP + D-Glucosamine phosphate  (cytosol)
   Genes: LR027880_1_215 or LR027880_1_237

12. ITP:D-glucosamine 6-phosphotransferase (rxn01442_c0), EC 2.7.1.1, 2.7.1.2
   ITP + GLUM -> H+ + IDP + D-Glucosamine phosphate  (cytosol)
   Genes: LR027880_1_215 or LR027880_1_237

13. dATP:D-glucosamine 6-phosphotransferase (rxn01443_c0), EC 2.7.1.1, 2.7.1.2
   dATP + GLUM -> H+ + D-Glucosamine phosphate + dADP  (cytosol)
   Genes: LR027880_1_215 or LR027880_1_237

14. ATP:D-hexose 6-phosphotransferase (rxn02042_c0), EC 2.7.1.1, 2.7.1.2
   ATP + D-Hexose -> ADP + D-Hexose 6-phosphate  (cytosol)
   Genes: LR027880_1_215 or LR027880_1_237

15. ITP:D-hexose 6-phosphotransferase (rxn02043_c0), EC 2.7.1.1, 2.7.1.2
   ITP + D-Hexose -> IDP + D-Hexose 6-phosphate  (cytosol)
   Genes: LR027880_1_215 or LR027880_1_237

16. dATP:D-hexose 6-phosphotransferase (rxn02044_c0), EC 2.7.1.1, 2.7.1.2
   dATP + D-Hexose -> dADP + D-Hexose 6-phosphate  (cytosol)
   Genes: LR027880_1_215 or LR027880_1_237

17. ATP:D-hexose 6-phosphotransferase (rxn02057_c0), EC 2.7.1.1, 2.7.1.2
   ATP + Sorbitol -> H+ + ADP + Sorbitol 6-phosphate  (cytosol)
   Genes: LR027880_1_215 or LR027880_1_237

18. ITP:D-hexose 6-phosphotransferase (rxn02059_c0), EC 2.7.1.1, 2.7.1.2
   ITP + Sorbitol -> H+ + IDP + Sorbitol 6-phosphate  (cytosol)
   Genes: LR027880_1_215 or LR027880_1_237

19. dATP:D-hexose 6-phosphotransferase (rxn02060_c0), EC 2.7.1.1, 2.7.1.2
   dATP + Sorbitol -> H+ + dADP + Sorbitol 6-phosphate  (cytosol)
   Genes: LR027880_1_215 or LR027880_1_237

20. ITP:D-glucose 6-phosphotransferase (rxn15058_c0), EC 2.7.1.1, 2.7.1.2
   ITP + ALPHA-D-GLUCOSE -> H+ + IDP + 6-O-phosphonato-alpha-D-glucopyranose  (cytosol)
   Genes: LR027880_1_215 or LR027880_1_237

21. R06113 (rxn15074_c0), EC 3.2.1.93
   H2O + Trehalose 6-phosphate -> beta-D-Glucose + beta-D-Glucose 6-phosphate  (cytosol)
   Genes: LR027880_1_1090 or LR027880_1_2122 or LR027880_1_3924

22. ATP:beta-D-glucose 6-phosphotransferase (rxn01169_c0), EC 2.7.1.1, 2.7.1.2
   beta-D-Glucose + ATP -> H+ + ADP + beta-D-Glucose 6-phosphate  (cytosol)
   Genes: LR027880_1_215 or LR027880_1_237

23. ITP:D-glucose 6-phosphotransferase (rxn15059_c0), EC 2.7.1.1, 2.7.1.2
   beta-D-Glucose + ITP -> H+ + IDP + beta-D-Glucose 6-phosphate  (cytosol)
   Genes: LR027880_1_215 or LR027880_1_237

24. dATP:D-glucose 6-phosphotransferase (rxn15149_c0), EC 2.7.1.1, 2.7.1.2
   beta-D-Glucose + dATP -> H+ + dADP + beta-D-Glucose 6-phosphate  (cytosol)
   Genes: LR027880_1_215 or LR027880_1_237

25. ATP:D-fructose 6-phosphotransferase (rxn15081_c0), EC 2.7.1.1, 2.7.1.2
   ATP + D-Fructose -> H+ + ADP + 6-O-phosphonato-beta-D-fructofuranose  (cytosol)
   Genes: LR027880_1_215 or LR027880_1_237

26. ITP:D-fructose 6-phosphotransferase (rxn15084_c0), EC 2.7.1.1, 2.7.1.2
   ITP + D-Fructose -> H+ + IDP + 6-O-phosphonato-beta-D-fructofuranose  (cytosol)
   Genes: LR027880_1_215 or LR027880_1_237

27. dATP:D-glucose 6-phosphotransferase (rxn15148_c0), EC 2.7.1.1, 2.7.1.2
   dATP + ALPHA-D-GLUCOSE -> H+ + dADP + 6-O-phosphonato-alpha-D-glucopyranose  (cytosol)
   Genes: LR027880_1_215 or LR027880_1_237

28. dATP:D-fructose 6-phosphotransferase (rxn15150_c0), EC 2.7.1.1, 2.7.1.2
   D-Fructose + dATP -> H+ + dADP + 6-O-phosphonato-beta-D-fructofuranose  (cytosol)
   Genes: LR027880_1_215 or LR027880_1_237

29. ATP:D-mannose 6-phosphotransferase (rxn15173_c0), EC 2.7.1.1, 2.7.1.2
   ATP + ALPHA-D-MANNOSE -> H+ + ADP + D-mannose-6-phosphate  (cytosol)
   Genes: LR027880_1_215 or LR027880_1_237

30. ATP:D-mannose 6-phosphotransferase (rxn15174_c0), EC 2.7.1.1, 2.7.1.2
   ATP + beta-D-Mannose -> H+ + ADP + D-mannose-6-phosphate  (cytosol)
   Genes: LR027880_1_215 or LR027880_1_237

31. ITP:D-mannose 6-phosphotransferase (rxn15175_c0), EC 2.7.1.1, 2.7.1.2
   ITP + ALPHA-D-MANNOSE -> H+ + IDP + D-mannose-6-phosphate  (cytosol)
   Genes: LR027880_1_215 or LR027880_1_237

32. ITP:D-mannose 6-phosphotransferase (rxn15176_c0), EC 2.7.1.1, 2.7.1.2
   ITP + beta-D-Mannose -> H+ + IDP + D-mannose-6-phosphate  (cytosol)
   Genes: LR027880_1_215 or LR027880_1_237

33. dATP:D-mannose 6-phosphotransferase (rxn15180_c0), EC 2.7.1.1, 2.7.1.2
   dATP + ALPHA-D-MANNOSE -> H+ + D-mannose-6-phosphate + dADP  (cytosol)
   Genes: LR027880_1_215 or LR027880_1_237

34. dATP:D-mannose 6-phosphotransferase (rxn15181_c0), EC 2.7.1.1, 2.7.1.2
   dATP + beta-D-Mannose -> H+ + D-mannose-6-phosphate + dADP  (cytosol)
   Genes: LR027880_1_215 or LR027880_1_237

35. ATP:alpha-D-glucose 6-phosphotransferase (rxn15249_c0), EC 2.7.1.1, 2.7.1.2
   ATP + ALPHA-D-GLUCOSE -> H+ + ADP + 6-O-phosphonato-alpha-D-glucopyranose  (cytosol)
   Genes: LR027880_1_215 or LR027880_1_237

36. ATP:D-glucosamine 6-phosphotransferase (rxn15284_c0), EC 2.7.1.1, 2.7.1.2
   ATP + beta-D-Glucosamine -> H+ + ADP + D-Glucosamine phosphate  (cytosol)
   Genes: LR027880_1_215 or LR027880_1_237

37. ITP:D-glucosamine 6-phosphotransferase (rxn15287_c0), EC 2.7.1.1, 2.7.1.2
   ITP + beta-D-Glucosamine -> H+ + IDP + D-Glucosamine phosphate  (cytosol)
   Genes: LR027880_1_215 or LR027880_1_237

38. dATP:D-glucosamine 6-phosphotransferase (rxn15288_c0), EC 2.7.1.1, 2.7.1.2
   dATP + beta-D-Glucosamine -> H+ + D-Glucosamine phosphate + dADP  (cytosol)
   Genes: LR027880_1_215 or LR027880_1_237

39. ATP:D-fructose 6-phosphotransferase (rxn15435_c0), EC 2.7.1.1, 2.7.1.2
   ATP + FRUCTOSE -> H+ + ADP + 6-O-phosphonato-beta-D-fructofuranose  (cytosol)
   Genes: LR027880_1_215 or LR027880_1_237

Genes: LR027880_1_215, LR027880_1_237, LR027880_1_1090, LR027880_1_2122, LR027880_1_3924